One subsystem of V (opencobra/cobratoolbox), a genome-scale metabolic model of Homo sapiens: 26 reactions and 21 genes.

- Aminoacetone + H2O + O2 -> Hydrogen peroxide + Methylglyoxal + Ammonium in the cytosol. Aminoacetone:oxygen oxidoreductase(deaminating)(flavin-containing) (EC 1.4.3.21, 1.4.3.4, 1.4.3.6), encoded by AOC3.
- H2O + Methylglyoxal + Nicotinamide adenine dinucleotide phosphate -> 2 H+ + Nicotinamide adenine dinucleotide phosphate - reduced + Pyruvate in the cytosol. Aldose reductase (EC 1.2.1.19, 1.2.1.23, 1.2.1.49), encoded by AKR1B1.
- Glycine + H+ + Succinyl-CoA -> 5-Amino-4-oxopentanoate + CO2 + Coenzyme A in the mitochondrion. 5-aminolevulinate synthase (EC 2.3.1.37), encoded by (ALAS2) or (GCAT) or (ALAS1) or (ALAS1).
- Glycine betaine + L-Homocysteine -> N,N-Dimethylglycine + L-Methionine in the cytosol. betaine-homocysteine S-methyltransferase (EC 2.1.1.5), encoded by (BHMT2) or (BHMT).
- Choline + Flavin adenine dinucleotide oxidized -> Betaine aldehyde + Flavin adenine dinucleotide reduced in the mitochondrion. choline dehydrogenase (FAD acceptor), mitochondrial (EC 1.1.99.1), encoded by CHDH.
- Betaine aldehyde + H2O + Nicotinamide adenine dinucleotide -> Glycine betaine + 2 H+ + Nicotinamide adenine dinucleotide - reduced in the mitochondrion. betaine-aldehyde dehydrogenase, mitochondrial (EC 1.2.1.8), no gene assigned.
- N,N-Dimethylglycine + Flavin adenine dinucleotide oxidized + H2O -> Flavin adenine dinucleotide reduced + Formaldehyde + Sarcosine in the mitochondrion. dimethylglycine dehydrogenase, mitochondrial, encoded by DMGDH.
- Acetyl-CoA + Glycine <-> L-2-Amino-3-oxobutanoate + Coenzyme A in the mitochondrion. glycine C-acetyltransferase (EC 2.3.1.29, 2.3.1.37), encoded by GCAT.
- L-2-Amino-3-oxobutanoate + H+ -> Aminoacetone + CO2 in the mitochondrion. L-2-amino-3-oxobutanoate decarboxylation, mitochondrial  (spontaneous) (EC 1.1.1.381), no gene assigned.
- Glycine + H2O + O2 -> Glyoxylate + Hydrogen peroxide + Ammonium in the peroxisome. glycine oxidase, perixosomal (EC 1.4.3.19, 1.4.3.3), no gene assigned.
- 3-Phospho-D-glycerate + Nicotinamide adenine dinucleotide -> 3-Phosphohydroxypyruvate + H+ + Nicotinamide adenine dinucleotide - reduced in the cytosol. phosphoglycerate dehydrogenase (EC 1.1.1.95), encoded by PHGDH.
- 3-Phosphohydroxypyruvate + L-Glutamate -> 2-Oxoglutarate + O-Phospho-L-serine in the cytosol. phosphoserine transaminase (EC 2.6.1.52), encoded by (PSAT1) or (PSAT1).
- H2O + O-Phospho-L-serine -> Phosphate + L-Serine in the cytosol. phosphoserine phosphatase (L-serine) (EC 3.1.3.3), encoded by (PSPHP1) or (PSPH).
- L-Serine + 5,6,7,8-Tetrahydrofolate <-> Glycine + H2O + 5,10-Methylenetetrahydrofolate in the cytosol. glycine hydroxymethyltransferase, reversible (EC 2.1.2.1), encoded by (SHMT1) or (SHMT1).
- S-Adenosyl-L-methionine + Glycine -> S-Adenosyl-L-homocysteine + H+ + Sarcosine in the cytosol. glycine N-methyltransferase (EC 2.1.1.156, 2.1.1.162, 2.1.1.20), encoded by GNMT.
- L-Serine -> 2-Aminoacrylate + H2O in the cytosol. L-Serine hydro-lyase (EC 4.3.1.17), encoded by SDS.
- 2-Aminoacrylate + H2O -> Ammonium + Pyruvate in the cytosol. 2-Aminoacrylate hydrolysis (EC 4.3.1.17), no gene assigned.
- Pyruvate + L-Serine -> L-Alanine + Hydroxypyruvate in the peroxisome. serine-pyruvate aminotransferase (irreversible), peroxisomal (EC 2.6.1.51), encoded by AGXT.
- L-Threonine -> 2-Oxobutanoate + Ammonium in the cytosol. L-threonine deaminase (EC 4.3.1.19), encoded by SDS.
- 2-Oxobutanoate + Coenzyme A + Nicotinamide adenine dinucleotide -> CO2 + Nicotinamide adenine dinucleotide - reduced + Propanoyl-CoA in the cytosol. 2-Oxobutanoate dehydrogenase, cytosolic, no gene assigned.
- Glycine + H+ + Lipoamide <-> S-aminomethyldihydrolipoamide + CO2 in the mitochondrion. glycine-cleavage complex (lipoamide), mitochondrial (EC 1.4.4.2), encoded by (AMT) and (DLD) and (GLDC) and (GCSH).
- S-aminomethyldihydrolipoamide + 5,6,7,8-Tetrahydrofolate -> Dihydrolipoamide + 5,10-Methylenetetrahydrofolate + Ammonium in the mitochondrion. glycine-cleavage system (lipoamide) irreversible, mitochondrial (EC 2.1.2.10), encoded by (AMT) and (DLD) and (GLDC) and (GCSH).
- Dihydrolipoamide + Nicotinamide adenine dinucleotide <-> H+ + Lipoamide + Nicotinamide adenine dinucleotide - reduced in the mitochondrion. glycine-cleavage complex (lipoamide), mitochondrial (EC 1.8.1, 1.8.1.4), encoded by (AMT) and (DLD) and (GLDC) and (GCSH).
- Glycine + H+ + Lipoylprotein <-> S-Aminomethyldihydrolipoylprotein + CO2 in the mitochondrion. glycine-cleavage complex (lipoylprotein), mitochondrial (EC 1.4.4.2), encoded by (AMT) and (DLD) and (GLDC) and (GCSH).
- S-Aminomethyldihydrolipoylprotein + 5,6,7,8-Tetrahydrofolate -> Dihydrolipolprotein + 5,10-Methylenetetrahydrofolate + Ammonium in the mitochondrion. glycine-cleavage complex (lipoylprotein) irreversible, mitochondrial (EC 2.1.2.10), encoded by (AMT) and (DLD) and (GLDC) and (GCSH).
- Dihydrolipolprotein + Nicotinamide adenine dinucleotide <-> H+ + Lipoylprotein + Nicotinamide adenine dinucleotide - reduced in the mitochondrion. glycine-cleavage complex (lipoylprotein), mitochondrial (EC 1.8.1.4), encoded by (AMT) and (DLD) and (GLDC) and (GCSH).

Subsystem: Glycine, Serine, and Threonine Metabolism